One subsystem of AGORA2 Acinetobacter baumannii AB307 0294, a genome-scale metabolic model of Acinetobacter baumannii AB307 0294, version 2.01: 178 reactions and 23 genes (part 1 of 2).

- 14-methyl-hexa-decanoyl-ACP + CoA ⇌ acyl carrier protein + fa12coa,Anteiso-C17:0 CoA Anteisoheptadecanoyl-CoA in the cytosol. 14-methyl-hexa-decanoyl-ACP[acyl-carrier-protein] transferase (EC 2.3.1.180), encoded by ABBFA_RS13850 or ABBFA_RS10190.
- 2-methylbutanoyl-CoA(4-) + acyl carrier protein ⇌ 2-methylbutanoyl-ACP,2-methylbutyryl-ACP + CoA in the cytosol. 2-methylbutanoyl-CoA[acyl-carrier-protein] transferase (EC 2.3.1.180), encoded by ABBFA_RS13850 or ABBFA_RS10190.
- 12-methyl-tetra-decanoyl-ACP + CoA ⇌ acyl carrier protein + fa4coa,Anteiso-C15:0 CoA Anteisopentadecanoyl-CoA in the cytosol. 12-methyl-tetra-decanoyl-ACP[acyl-carrier-protein] transferase (EC 2.3.1.180), encoded by ABBFA_RS10190 or ABBFA_RS13850.
- acyl carrier protein + isobutyryl-CoA(4-) ⇌ 2-methylpropionyl-ACP,isobutyryl-ACP + CoA in the cytosol. 2-methylpropionyl-CoA[acyl-carrier-protein] transferase (EC 2.3.1.180), encoded by ABBFA_RS10190 or ABBFA_RS13850.
- 14-methyl-pentadecanoyl-ACP + CoA ⇌ acyl carrier protein + fa6coa,Iso-C16:0 CoA Isohexadecanoyl-CoA in the cytosol. 14-methyl-pentadecanoyl-ACP[acyl-carrier-protein] transferase (EC 2.3.1.180), encoded by ABBFA_RS13850 or ABBFA_RS10190.
- 15-methyl-hexa-decanoyl-ACP + CoA ⇌ acyl carrier protein + fa11coa, Iso-C17:0 CoA Isoheptadecanoyl-CoA in the cytosol. 15-methyl-hexa-decanoyl-ACP[acyl-carrier-protein] transferase (EC 2.3.1.180), encoded by ABBFA_RS10190 or ABBFA_RS13850.
- 13-methyl-tetra-decanoyl-ACP + CoA ⇌ acyl carrier protein + fa3coa,Iso-C15:0 CoA Isopentadecanoyl-CoA in the cytosol. 13-methyl-tetra-decanoyl-ACP[acyl-carrier-protein] transferase (EC 2.3.1.180), encoded by ABBFA_RS13850 or ABBFA_RS10190.
- 12-methyl-tridecanoyl-ACP + CoA ⇌ acyl carrier protein + fa1coa,Iso-C14:0 CoA Isotetradecanoyl-CoA in the cytosol. 12-methyl-tridecanoyl-ACP[acyl-carrier-protein] transferase (EC 2.3.1.180), encoded by ABBFA_RS10190 or ABBFA_RS13850.
- acyl carrier protein + Isovaleryl-CoA ⇌ 3-methylbutanoyl-ACP,isovaleryl-ACP + CoA in the cytosol. 3-methylbutanoyl-CoA[acyl-carrier-protein] transferase (EC 2.3.1.180), encoded by ABBFA_RS13850 or ABBFA_RS10190.
- CoA + Palmitoyl-ACP (n-C16:0ACP) ⇌ acyl carrier protein + Palmitoyl-CoA (n-C16:0CoA) in the cytosol. hexadecanoyl-ACP[acyl-carrier-protein] transferase (EC 2.3.1.180), encoded by ABBFA_RS10190 or ABBFA_RS13850.
- CoA + Octadecanoyl-ACP (n-C18:0ACP) ⇌ acyl carrier protein + Stearoyl-CoA (n-C18:0CoA) in the cytosol. stearyl-ACP[acyl-carrier-protein] transferase (EC 2.3.1.180), encoded by ABBFA_RS10190 or ABBFA_RS13850.
- CoA + Myristoyl-ACP (n-C14:0ACP) ⇌ acyl carrier protein + Tetradecanoyl-CoA (n-C14:0CoA) in the cytosol. tetradecanoyl-ACP[acyl-carrier-protein] transferase (EC 2.3.1.180), encoded by ABBFA_RS10190 or ABBFA_RS13850.
- 1-tetradecanoyl-sn-glycerol 3-phosphate + Tetradecanoyl-CoA (n-C14:0CoA) → CoA + 1,2-ditetradecanoyl-sn-glycerol 3-phosphate in the cytosol. myristoyl-1-acylglycerol-3-phosphate O-acyltransferase (EC 2.3.1.51), encoded by ABBFA_RS02645 or ABBFA_RS03590.
- CTP + H+ + 1,2-ditetradecanoyl-sn-glycerol 3-phosphate → CDP-1,2-ditetradecanoylglycerol + Diphosphate in the cytosol. CDP-diacylglycerol synthetase (n-C14:0) (EC 2.7.7.41), encoded by ABBFA_RS07315.
- CDP-1,2-ditetradecanoylglycerol + Glycerol 3-phosphate → CMP + H+ + Phosphatidylglycerophosphate (ditetradecanoyl, n-C14:0) in the cytosol. Phosphatidylglycerol synthase (n-C14:0) (EC 2.7.8.5), encoded by ABBFA_RS15995.
- H2O + Phosphatidylglycerophosphate (ditetradecanoyl, n-C14:0) → Phosphatidylglycerol (ditetradecanoyl, n-C14:0) + phosphate in the cytosol. phosphatidylglycerol phosphate phosphatase (n-C14:0) (EC 3.1.3.27), encoded by ABBFA_RS00450.
- 2 Phosphatidylglycerol (ditetradecanoyl, n-C14:0) ⇌ cardiolipin (tetratetradecanoyl, n-C14:0) + Glycerol in the cytosol. myristoyl-cardiolipin synthase (EC 2.7.8.-), encoded by ABBFA_RS08550 or ABBFA_RS02650.
- 2 Phosphatidylglycerol (dihexadecanoyl, n-C16:0) ⇌ cardiolipin (tetrahexadecanoyl, n-C16:0) + Glycerol in the cytosol. palmitoyl-cardiolipin synthase (EC 2.7.8.-), encoded by ABBFA_RS02650 or ABBFA_RS08550.
- 2 Phosphatidylglycerol (dioctadecanoyl, n-C18:0) ⇌ cardiolipin (tetraoctadecanoyl, n-C18:0) + Glycerol in the cytosol. stearoyl-cardiolipin synthase (EC 2.7.8.-), encoded by ABBFA_RS08550 or ABBFA_RS02650.
- 2 Phosphatidylglycerol (12-methyl-tetradecanoyl, anteiso-C15) ⇌ cardiolipin (12-methyl-tetradecanoyl, anteiso-C15) + Glycerol in the cytosol. anteisopentadecanoyl-cardiolipin synthase (EC 2.7.8.-), encoded by ABBFA_RS02650 or ABBFA_RS08550.
- 2 Phosphatidylglycerol (14-methyl-hexadecanoyl, anteiso-C17) ⇌ cardiolipin (14-methyl-hexadecanoyl, anteiso-C17) + Glycerol in the cytosol. anteisoheptadecanoyl-cardiolipin synthase (EC 2.7.8.-), encoded by ABBFA_RS08550 or ABBFA_RS02650.
- 2 Phosphatidylglycerol (12-methyltridecanoyl, iso-C14) ⇌ cardiolipin (12-methyl-tridecanoyl, iso-C14) + Glycerol in the cytosol. isotetradecanoyl-cardiolipin synthase (EC 2.7.8.-), encoded by ABBFA_RS02650 or ABBFA_RS08550.
- 2 Phosphatidylglycerol (13-methyltetradecanoyl, iso-C15) ⇌ cardiolipin (13-methyl-tetradecanoyl, iso-C15) + Glycerol in the cytosol. isopentadecanoyl-cardiolipin synthase (EC 2.7.8.-), encoded by ABBFA_RS02650 or ABBFA_RS08550.
- 2 Phosphatidylglycerol (14-methylpentadecanoyl, iso-C16) ⇌ cardiolipin (14-methyl-pentadecanoyl, iso-C16) + Glycerol in the cytosol. isohexadecanoyl-cardiolipin synthase (EC 2.7.8.-), encoded by ABBFA_RS08550 or ABBFA_RS02650.
- 2 Phosphatidylglycerol (15-methyl-hexadecanoyl, iso-C17) ⇌ cardiolipin (15-methyl-hexadecanoyl, iso-C17) + Glycerol in the cytosol. isoheptadecanoyl-cardiolipin synthase (EC 2.7.8.-), encoded by ABBFA_RS02650 or ABBFA_RS08550.
- ATP + Glycerol → ADP + Glycerol 3-phosphate + H+ in the cytosol. Glycerol Kinase (EC 2.7.1.30), encoded by ABBFA_RS04030.
- Dodecanoyl-ACP (n-C12:0ACP) + Glycerol 3-phosphate → 1-acyl-sn-glycerol 3-phosphate(2-) + acyl carrier protein in the cytosol. glycerol-3-phosphate acyltransferase (C12:0) (EC 2.3.1.15), encoded by ABBFA_RS02120.
- 1-acyl-sn-glycerol 3-phosphate(2-) + Dodecanoyl-ACP (n-C12:0ACP) → acyl carrier protein + 1,2-didodecanoyl-sn-glycerol 3-phosphate in the cytosol. 1-tetradecanoyl-sn-glycerol 3-phosphate O-acyltransferase (n-C12:0) (EC 2.3.1.51), encoded by ABBFA_RS02645 or ABBFA_RS03590.
- CTP + H+ + 1,2-didodecanoyl-sn-glycerol 3-phosphate → CDP-1,2-didodecanoylglycerol + Diphosphate in the cytosol. CDP-diacylglycerol synthetase (n-C12:0) (EC 2.7.7.41), encoded by ABBFA_RS07315.
- CDP-1,2-didodecanoylglycerol + Glycerol 3-phosphate → CMP + H+ + Phosphatidylglycerophosphate (didodecanoyl, n-C12:0) in the cytosol. Phosphatidylglycerol synthase (n-C12:0) (EC 2.7.8.5), encoded by ABBFA_RS15995.
- H2O + Phosphatidylglycerophosphate (didodecanoyl, n-C12:0) → Phosphatidylglycerol (didodecanoyl, n-C12:0) + phosphate in the cytosol. phosphatidylglycerol phosphate phosphatase (n-C14:0) (EC 3.1.3.27), encoded by ABBFA_RS00450.
- CDP-1,2-didodecanoylglycerol + L-serine → CMP + H+ + phosphatidylserine (didodecanoyl, n-C12:0) in the cytosol. Phosphatidylserine syntase (n-C12:0) (EC 2.7.8.8), encoded by ABBFA_RS02500.
- H+ + phosphatidylserine (didodecanoyl, n-C12:0) → CO2 + phosphatidylethanolamine (didodecanoyl, n-C12:0) in the cytosol. Phosphatidylserine decarboxylase (n-C12:0) (EC 4.1.1.65), encoded by ABBFA_RS00510.
- 1-acyl-sn-glycerol 3-phosphate(2-) + H2O → laurate + Glycerol 3-phosphate + H+ in the cytosol. Lysophospholipase L1 (2-acylglycerophosphotidate, n-C12:0) (EC 3.1.1.5), encoded by ABBFA_RS07075 or ABBFA_RS06770 or ABBFA_RS05410 or ABBFA_RS05620.
- Glycerol 3-phosphate + Myristoyl-ACP (n-C14:0ACP) → 1-tetradecanoyl-sn-glycerol 3-phosphate + acyl carrier protein in the cytosol. glycerol-3-phosphate acyltransferase (C14:0) (EC 2.3.1.15), encoded by ABBFA_RS02120.
- 1-tetradecanoyl-sn-glycerol 3-phosphate + Myristoyl-ACP (n-C14:0ACP) → acyl carrier protein + 1,2-ditetradecanoyl-sn-glycerol 3-phosphate in the cytosol. 1-tetradecanoyl-sn-glycerol 3-phosphate O-acyltransferase (n-C14:0) (EC 2.3.1.51), encoded by ABBFA_RS02645 or ABBFA_RS03590.
- 1-tetradecanoyl-sn-glycerol 3-phosphate + H2O → Glycerol 3-phosphate + H+ + tetradecanoate (n-C14:0) in the cytosol. Lysophospholipase L1 (2-acylglycerophosphotidate, n-C14:0) (EC 3.1.1.5), encoded by ABBFA_RS05410 or ABBFA_RS05620 or ABBFA_RS06770 or ABBFA_RS07075.
- Glycerol 3-phosphate + cis-tetradec-7-enoyl-[acyl-carrier protein] (n-C14:1) → 1-tetradec-7-enoyl-sn-glycerol 3-phosphate + acyl carrier protein in the cytosol. glycerol-3-phosphate acyltransferase (C14:1) (EC 2.3.1.15), encoded by ABBFA_RS02120.
- 1-tetradec-7-enoyl-sn-glycerol 3-phosphate + cis-tetradec-7-enoyl-[acyl-carrier protein] (n-C14:1) → acyl carrier protein + 1,2-ditetradec-7-enoyl-sn-glycerol 3-phosphate in the cytosol. 1-tetradec-7-enoyl-sn-glycerol 3-phosphate O-acyltransferase (n-C14:1) (EC 2.3.1.51), encoded by ABBFA_RS02645 or ABBFA_RS03590.
- CTP + H+ + 1,2-ditetradec-7-enoyl-sn-glycerol 3-phosphate → CDP-1,2-ditetradec-7-enoylglycerol + Diphosphate in the cytosol. CDP-diacylglycerol synthetase (n-C14:1) (EC 2.7.7.41), encoded by ABBFA_RS07315.
- CDP-1,2-ditetradec-7-enoylglycerol + Glycerol 3-phosphate → CMP + H+ + Phosphatidylglycerophosphate (ditetradec-7-enoyl, n-C14:1) in the cytosol. Phosphatidylglycerol synthase (n-C14:1) (EC 2.7.8.5), encoded by ABBFA_RS15995.
- H2O + Phosphatidylglycerophosphate (ditetradec-7-enoyl, n-C14:1) → Phosphatidylglycerol (ditetradec-7-enoyl, n-C14:1) + phosphate in the cytosol. phosphatidylglycerol phosphate phosphatase (n-C14:1) (EC 3.1.3.27), encoded by ABBFA_RS00450.
- CDP-1,2-ditetradec-7-enoylglycerol + L-serine → CMP + H+ + phosphatidylserine (ditetradec-7-enoyl, n-C14:1) in the cytosol. Phosphatidylserine syntase (n-C14:1) (EC 2.7.8.8), encoded by ABBFA_RS02500.
- H+ + phosphatidylserine (ditetradec-7-enoyl, n-C14:1) → CO2 + phosphatidylethanolamine (ditetradec-7-enoyl, n-C14:1) in the cytosol. Phosphatidylserine decarboxylase (n-C14:1) (EC 4.1.1.65), encoded by ABBFA_RS00510.
- 1-tetradec-7-enoyl-sn-glycerol 3-phosphate + H2O → Glycerol 3-phosphate + H+ + tetradecenoate (n-C14:1) in the cytosol. Lysophospholipase L1 (2-acylglycerophosphotidate, n-C14:1) (EC 3.1.1.5), encoded by ABBFA_RS06770 or ABBFA_RS07075 or ABBFA_RS05410 or ABBFA_RS05620.
- Glycerol 3-phosphate + Palmitoyl-ACP (n-C16:0ACP) → 1-hexadecanoyl-sn-glycerol 3-phosphate + acyl carrier protein in the cytosol. glycerol-3-phosphate acyltransferase (C16:0) (EC 2.3.1.15), encoded by ABBFA_RS02120.
- 1-hexadecanoyl-sn-glycerol 3-phosphate + Palmitoyl-CoA (n-C16:0CoA) → CoA + 1,2-dihexadecanoyl-sn-glycerol 3-phosphate in the cytosol. palmitoyl-1-acylglycerol-3-phosphate O-acyltransferase (EC 2.3.1.51), encoded by ABBFA_RS02645 or ABBFA_RS03590.
- CTP + H+ + 1,2-dihexadecanoyl-sn-glycerol 3-phosphate → CDP-1,2-dihexadecanoylglycerol + Diphosphate in the cytosol. CDP-diacylglycerol synthetase (n-C16:0) (EC 2.7.7.41), encoded by ABBFA_RS07315.
- CDP-1,2-dihexadecanoylglycerol + Glycerol 3-phosphate → CMP + H+ + Phosphatidylglycerophosphate (dihexadecanoyl, n-C16:0) in the cytosol. Phosphatidylglycerol synthase (n-C16:0) (EC 2.7.8.5), encoded by ABBFA_RS15995.
- H2O + Phosphatidylglycerophosphate (dihexadecanoyl, n-C16:0) → Phosphatidylglycerol (dihexadecanoyl, n-C16:0) + phosphate in the cytosol. phosphatidylglycerol phosphate phosphatase (n-C16:0) (EC 3.1.3.27), encoded by ABBFA_RS00450.
- CDP-1,2-dihexadecanoylglycerol + L-serine → CMP + H+ + phosphatidylserine (dihexadecanoyl, n-C16:0) in the cytosol. Phosphatidylserine syntase (n-C16:0) (EC 2.7.8.8), encoded by ABBFA_RS02500.
- H+ + phosphatidylserine (dihexadecanoyl, n-C16:0) → CO2 + phosphatidylethanolamine (dihexadecanoyl, n-C16:0) in the cytosol. Phosphatidylserine decarboxylase (n-C16:0) (EC 4.1.1.65), encoded by ABBFA_RS00510.
- 1-hexadecanoyl-sn-glycerol 3-phosphate + Palmitoyl-ACP (n-C16:0ACP) → acyl carrier protein + 1,2-dihexadecanoyl-sn-glycerol 3-phosphate in the cytosol. 1-hexadecanoyl-sn-glycerol 3-phosphate O-acyltransferase (n-C16:0) (EC 2.3.1.51), encoded by ABBFA_RS03590 or ABBFA_RS02645.
- 1-hexadecanoyl-sn-glycerol 3-phosphate + H2O → Glycerol 3-phosphate + H+ + Hexadecanoate (n-C16:0) in the cytosol. Lysophospholipase L1 (2-acylglycerophosphotidate, n-C16:0) (EC 3.1.1.5), encoded by ABBFA_RS06770 or ABBFA_RS07075 or ABBFA_RS05410 or ABBFA_RS05620.
- Glycerol 3-phosphate + cis-hexadec-9-enoyl-[acyl-carrier protein] (n-C16:1) → 1-hexadec-9-enoyl-sn-glycerol 3-phosphate + acyl carrier protein in the cytosol. glycerol-3-phosphate acyltransferase (C16:1) (EC 2.3.1.15), encoded by ABBFA_RS02120.
- 1-hexadec-9-enoyl-sn-glycerol 3-phosphate + cis-hexadec-9-enoyl-[acyl-carrier protein] (n-C16:1) → acyl carrier protein + 1,2-dihexadec-9-enoyl-sn-glycerol 3-phosphate in the cytosol. 1-hexadec-7-enoyl-sn-glycerol 3-phosphate O-acyltransferase (n-C16:1) (EC 2.3.1.51), encoded by ABBFA_RS03590 or ABBFA_RS02645.
- CTP + H+ + 1,2-dihexadec-9-enoyl-sn-glycerol 3-phosphate → CDP-1,2-dihexadec-9-enoylglycerol + Diphosphate in the cytosol. CDP-diacylglycerol synthetase (n-C16:1) (EC 2.7.7.41), encoded by ABBFA_RS07315.
- CDP-1,2-dihexadec-9-enoylglycerol + Glycerol 3-phosphate → CMP + H+ + Phosphatidylglycerophosphate (dihexadec-9-enoyl, n-C16:1) in the cytosol. Phosphatidylglycerol synthase (n-C16:1) (EC 2.7.8.5), encoded by ABBFA_RS15995.
- H2O + Phosphatidylglycerophosphate (dihexadec-9-enoyl, n-C16:1) → Phosphatidylglycerol (dihexadec-9-enoyl, n-C16:1) + phosphate in the cytosol. phosphatidylglycerol phosphate phosphatase (n-C16:1) (EC 3.1.3.27), encoded by ABBFA_RS00450.
- CDP-1,2-dihexadec-9-enoylglycerol + L-serine → CMP + H+ + phosphatidylserine (dihexadec-9-enoyl, n-C16:1) in the cytosol. Phosphatidylserine syntase (n-C16:1) (EC 2.7.8.8), encoded by ABBFA_RS02500.
- H+ + phosphatidylserine (dihexadec-9-enoyl, n-C16:1) → CO2 + phosphatidylethanolamine (dihexadec-9enoyl, n-C16:1) in the cytosol. Phosphatidylserine decarboxylase (n-C16:1) (EC 4.1.1.65), encoded by ABBFA_RS00510.
- 1-hexadec-9-enoyl-sn-glycerol 3-phosphate + H2O → Glycerol 3-phosphate + H+ + Hexadecenoate (n-C16:1) in the cytosol. Lysophospholipase L1 (2-acylglycerophosphotidate, n-C16:1) (EC 3.1.1.5), encoded by ABBFA_RS05620 or ABBFA_RS05410 or ABBFA_RS07075 or ABBFA_RS06770.
- Glycerol 3-phosphate + Octadecanoyl-ACP (n-C18:0ACP) → 1-octadecanoyl-sn-glycerol 3-phosphate + acyl carrier protein in the cytosol. glycerol-3-phosphate acyltransferase (C18:0) (EC 2.3.1.15), encoded by ABBFA_RS02120.
- 1-octadecanoyl-sn-glycerol 3-phosphate + Stearoyl-CoA (n-C18:0CoA) → CoA + 1,2-dioctadecanoyl-sn-glycerol 3-phosphate in the cytosol. stearoyl-1-acylglycerol-3-phosphate O-acyltransferase (EC 2.3.1.51), encoded by ABBFA_RS03590 or ABBFA_RS02645.
- CTP + H+ + 1,2-dioctadecanoyl-sn-glycerol 3-phosphate → CDP-1,2-dioctadecanoylglycerol + Diphosphate in the cytosol. CDP-diacylglycerol synthetase (n-C18:0) (EC 2.7.7.41), encoded by ABBFA_RS07315.
- CDP-1,2-dioctadecanoylglycerol + Glycerol 3-phosphate → CMP + H+ + Phosphatidylglycerophosphate (dioctadecanoyl, n-C18:0) in the cytosol. Phosphatidylglycerol synthase (n-C18:0) (EC 2.7.8.5), encoded by ABBFA_RS15995.
- H2O + Phosphatidylglycerophosphate (dioctadecanoyl, n-C18:0) → Phosphatidylglycerol (dioctadecanoyl, n-C18:0) + phosphate in the cytosol. phosphatidylglycerol phosphate phosphatase (n-C18:0) (EC 3.1.3.27), encoded by ABBFA_RS00450.
- CDP-1,2-dioctadecanoylglycerol + L-serine → CMP + H+ + phosphatidylserine (dioctadecanoyl, n-C18:0) in the cytosol. Phosphatidylserine syntase (n-C18:0) (EC 2.7.8.8), encoded by ABBFA_RS02500.
- H+ + phosphatidylserine (dioctadecanoyl, n-C18:0) → CO2 + phosphatidylethanolamine (dioctadecanoyl, n-C18:0) in the cytosol. Phosphatidylserine decarboxylase (n-C18:0) (EC 4.1.1.65), encoded by ABBFA_RS00510.
- 1-octadecanoyl-sn-glycerol 3-phosphate + Octadecanoyl-ACP (n-C18:0ACP) → acyl carrier protein + 1,2-dioctadecanoyl-sn-glycerol 3-phosphate in the cytosol. 1-octadecanoyl-sn-glycerol 3-phosphate O-acyltransferase (n-C18:0) (EC 2.3.1.51), encoded by ABBFA_RS02645 or ABBFA_RS03590.
- 1-octadecanoyl-sn-glycerol 3-phosphate + H2O → Glycerol 3-phosphate + H+ + octadecanoate (n-C18:0) in the cytosol. Lysophospholipase L1 (2-acylglycerophosphotidate, n-C18:0) (EC 3.1.1.5), encoded by ABBFA_RS05410 or ABBFA_RS05620 or ABBFA_RS06770 or ABBFA_RS07075.
- Glycerol 3-phosphate + cis-octadec-11-enoyl-[acyl-carrier protein] (n-C18:1) → 1-octadec-11-enoyl-sn-glycerol 3-phosphate + acyl carrier protein in the cytosol. glycerol-3-phosphate acyltransferase (C18:1) (EC 2.3.1.15), encoded by ABBFA_RS02120.
- 1-octadec-11-enoyl-sn-glycerol 3-phosphate + cis-octadec-11-enoyl-[acyl-carrier protein] (n-C18:1) → acyl carrier protein + 1,2-dioctadec-11-enoyl-sn-glycerol 3-phosphate in the cytosol. 1-octadec-7-enoyl-sn-glycerol 3-phosphate O-acyltransferase (n-C18:1) (EC 2.3.1.51), encoded by ABBFA_RS03590 or ABBFA_RS02645.
- CTP + H+ + 1,2-dioctadec-11-enoyl-sn-glycerol 3-phosphate → CDP-1,2-dioctadec-11-enoylglycerol + Diphosphate in the cytosol. CDP-diacylglycerol synthetase (n-C18:1) (EC 2.7.7.41), encoded by ABBFA_RS07315.
- CDP-1,2-dioctadec-11-enoylglycerol + Glycerol 3-phosphate → CMP + H+ + Phosphatidylglycerophosphate (dioctadec-11-enoyl, n-C18:1) in the cytosol. Phosphatidylglycerol synthase (n-C18:1) (EC 2.7.8.5), encoded by ABBFA_RS15995.
- H2O + Phosphatidylglycerophosphate (dioctadec-11-enoyl, n-C18:1) → Phosphatidylglycerol (dioctadec-11-enoyl, n-C18:1) + phosphate in the cytosol. phosphatidylglycerol phosphate phosphatase (n-C18:1) (EC 3.1.3.27), encoded by ABBFA_RS00450.
- CDP-1,2-dioctadec-11-enoylglycerol + L-serine → CMP + H+ + phosphatidylserine (dioctadec-11-enoyl, n-C18:1) in the cytosol. Phosphatidylserine syntase (n-C18:1) (EC 2.7.8.8), encoded by ABBFA_RS02500.
- H+ + phosphatidylserine (dioctadec-11-enoyl, n-C18:1) → CO2 + phosphatidylethanolamine (dioctadec-11-enoyl, n-C18:1) in the cytosol. Phosphatidylserine decarboxylase (n-C18:1) (EC 4.1.1.65), encoded by ABBFA_RS00510.
- 1-octadec-11-enoyl-sn-glycerol 3-phosphate + H2O → Glycerol 3-phosphate + H+ + octadecenoate (n-C18:1) in the cytosol. Lysophospholipase L1 (2-acylglycerophosphotidate, n-C18:1) (EC 3.1.1.5), encoded by ABBFA_RS05410 or ABBFA_RS05620 or ABBFA_RS06770 or ABBFA_RS07075.
- fa4coa,Anteiso-C15:0 CoA Anteisopentadecanoyl-CoA + Glycerol 3-phosphate + H+ → 1-anteisopentadecanoyl-sn-glycerol 3-phosphate (12-methyl-tetradecanoyl, anteiso-C15) + CoA in the cytosol. anteisopentadecanoyl-glycerol-3-phosphate O-acyltransferase (EC 2.3.1.15), encoded by ABBFA_RS02120.
- 1-anteisopentadecanoyl-sn-glycerol 3-phosphate (12-methyl-tetradecanoyl, anteiso-C15) + fa4coa,Anteiso-C15:0 CoA Anteisopentadecanoyl-CoA → CoA + H+ + 1,2-dianteisopentadecanoyl-sn-glycerol 3-phosphate (12-methyl-tetradecanoyl, anteiso-C15) in the cytosol. anteisopentadecanoyl-1-acylglycerol-3-phosphate O-acyltransferase (EC 2.3.1.51), encoded by ABBFA_RS02645 or ABBFA_RS03590.
- CTP + H+ + 1,2-dianteisopentadecanoyl-sn-glycerol 3-phosphate (12-methyl-tetradecanoyl, anteiso-C15) → CDP-1,2-dianteisopentadecanoylglycerol (12-methyl-tetradecanoyl, anteiso-C15) + Diphosphate in the cytosol. anteisopentadecanoyl-phosphatidate cytidylyltransferase (EC 2.7.7.41), encoded by ABBFA_RS07315.
- CDP-1,2-dianteisopentadecanoylglycerol (12-methyl-tetradecanoyl, anteiso-C15) + Glycerol 3-phosphate → CMP + H+ + Phosphatidylglycerophosphate (12-methyl-tetradecanoyl, anteiso-C15) in the cytosol. anteisopentadecanoyl-CDPdiacylglycerolsn-glycerol-3-phosphate 3-phosphatidyltransferase (EC 2.7.8.5), encoded by ABBFA_RS15995.
- H2O + Phosphatidylglycerophosphate (12-methyl-tetradecanoyl, anteiso-C15) → Phosphatidylglycerol (12-methyl-tetradecanoyl, anteiso-C15) + phosphate in the cytosol. anteisopentadecanoyl-Phosphatidylglycerophosphate phosphohydrolase (EC 3.1.3.27), encoded by ABBFA_RS00450.
- CDP-1,2-dianteisopentadecanoylglycerol (12-methyl-tetradecanoyl, anteiso-C15) + L-serine → CMP + H+ + Phosphatidylserine (12-methyl-tetradecanoyl, anteiso-C15) in the cytosol. anteisopentadecanoyl-CDPdiacylglycerol-serine O-phosphatidyltransferase (EC 2.7.8.8), encoded by ABBFA_RS02500.
- H+ + Phosphatidylserine (12-methyl-tetradecanoyl, anteiso-C15) → CO2 + Phosphatidylethanolamine (12-methyl-tetradecanoyl, anteiso-C15) in the cytosol. anteisopentadecanoyl-phosphatidylserine decarboxylase (EC 4.1.1.65), encoded by ABBFA_RS00510.
- fa12coa,Anteiso-C17:0 CoA Anteisoheptadecanoyl-CoA + Glycerol 3-phosphate → 1-anteisoheptadecanoyl-sn-glycerol 3-phosphate (14-methyl-hexadecanoyl, anteiso-C17) + CoA in the cytosol. anteisoheptadecanoyl-glycerol-3-phosphate O-acyltransferase (EC 2.3.1.15), encoded by ABBFA_RS02120.
- 1-anteisoheptadecanoyl-sn-glycerol 3-phosphate (14-methyl-hexadecanoyl, anteiso-C17) + fa12coa,Anteiso-C17:0 CoA Anteisoheptadecanoyl-CoA → CoA + 1,2-dianteisoheptadecanoyl-sn-glycerol 3-phosphate (14-methyl-hexadecanoyl, anteiso-C17) in the cytosol. anteisoheptadecanoyl-1-acylglycerol-3-phosphate O-acyltransferase (EC 2.3.1.51), encoded by ABBFA_RS03590 or ABBFA_RS02645.
- CTP + H+ + 1,2-dianteisoheptadecanoyl-sn-glycerol 3-phosphate (14-methyl-hexadecanoyl, anteiso-C17) → CDP-1,2-dianteisoheptadecanoylglycerol (14-methyl-hexadecanoyl, anteiso-C17) + Diphosphate in the cytosol. anteisoheptadecanoyl-phosphatidate cytidylyltransferase (EC 2.7.7.41), encoded by ABBFA_RS07315.
- CDP-1,2-dianteisoheptadecanoylglycerol (14-methyl-hexadecanoyl, anteiso-C17) + Glycerol 3-phosphate → CMP + H+ + Phosphatidylglycerophosphate (14-methyl-hexadecanoyl, anteiso-C17) in the cytosol. anteisoheptadecanoyl-CDPdiacylglycerolsn-glycerol-3-phosphate 3-phosphatidyltransferase (EC 2.7.8.5), encoded by ABBFA_RS15995.
- H2O + Phosphatidylglycerophosphate (14-methyl-hexadecanoyl, anteiso-C17) → Phosphatidylglycerol (14-methyl-hexadecanoyl, anteiso-C17) + phosphate in the cytosol. anteisoheptadecanoyl-Phosphatidylglycerophosphate phosphohydrolase (EC 3.1.3.27), encoded by ABBFA_RS00450.
- CDP-1,2-dianteisoheptadecanoylglycerol (14-methyl-hexadecanoyl, anteiso-C17) + L-serine → CMP + H+ + Phosphatidylserine (14-methyl-hexadecanoyl, anteiso-C17) in the cytosol. anteisoheptadecanoyl-CDPdiacylglycerol-serine O-phosphatidyltransferase (EC 2.7.8.8), encoded by ABBFA_RS02500.
- H+ + Phosphatidylserine (14-methyl-hexadecanoyl, anteiso-C17) → CO2 + Phosphatidylethanolamine (14-methyl-hexadecanoyl, anteiso-C17) in the cytosol. anteisoheptadecanoyl-phosphatidylserine decarboxylase (EC 4.1.1.65), encoded by ABBFA_RS00510.

Subsystem: Glycerophospholipid metabolism